Histidine Biosynthesis in an organism or community that the file does not name
Subsystem of 2016_01_18_meoh_models (marichards/methanococcus), a genome-scale metabolic model of an organism or community that the file does not name. It holds 10 reactions and 12 genes.

- 2-Oxoglutarate + L-histidinol-phosphate <=> L-Glutamate + imidazole acetol-phosphate in the cytosol. 5-Amino-2-oxopentanoate:2-oxoglutarate aminotransferase (EC 2.6.1.9), encoded by mmp1216 and mmp1527.
- ATP + PRPP => PPi + Phosphoribosyl-ATP in the cytosol. 1-(5-Phospho-D-ribosyl)-ATP:pyrophosphate phosphoribosyl-transferase (EC 2.4.2.17), encoded by mmp0947.
- H2O + Phosphoribosyl-ATP => PPi + Phosphoribosyl-AMP in the cytosol. Phosphoribosyl-ATP pyrophosphohydrolase (EC 3.6.1.31), encoded by mmp0280 and mmp0051.
- H2O + Phosphoribosyl-AMP <=> phosphoribosylformiminoaicar-phosphate in the cytosol. 1-(5-phospho-D-ribosyl)-AMP 1,6-hydrolase (EC 3.5.4.19), encoded by mmp0280 and mmp0051.
- phosphoribosylformiminoaicar-phosphate <=> phosphoribulosylformimino-AICAR-phosphate in the cytosol. N-(5'-Phospho-D-ribosylformimino)-5-amino-1- (EC 5.3.1.16), encoded by mmp0417.
- L-Glutamine + phosphoribulosylformimino-AICAR-phosphate => H+ + L-Glutamate + AICAR + D-erythro-imidazol-glycerol-phosphate in the cytosol. Imidazole-glycerol-3-phosphate synthase (EC 2.4.2.-, 4.1.3.-, 4.3.2.10), encoded by (mmp0256 or mmp1082) and (mmp1722 or mmp1083).
- D-erythro-imidazol-glycerol-phosphate => H2O + imidazole acetol-phosphate in the cytosol. D-erythro-1-(Imidazol-4-yl)glycerol 3-phosphate hydro-lyase (EC 4.2.1.19), encoded by mmp0548.
- H2O + L-histidinol-phosphate => H+ + Phosphate + L-Histidinol in the cytosol. L-Histidinol-phosphate phosphohydrolase (EC 3.1.3.15), encoded by mmp0548.
- NAD + L-Histidinol <=> H+ + NADH + L-Histidinal in the cytosol. L-Histidinol:NAD+ oxidoreductase (EC 1.1.1.23), encoded by mmp0968.
- H2O + NAD + L-Histidinal => 2 H+ + NADH + L-Histidine in the cytosol. L-Histidinal:NAD+ oxidoreductase (EC 1.1.1.23), encoded by mmp0968.